AGORA2 Staphylococcus lugdunensis M23590: Phenylalanine metabolism
Organism: Staphylococcus lugdunensis M23590
13 reactions and 16 genes.

reaction | equation | compartment | EC | gene rule | PMID
DDPA: 3-deoxy-D-arabino-heptulosonate 7-phosphate synthetase | D-Erythrose 4-phosphate + H2O + Phosphoenolpyruvate → 2-Dehydro-3-deoxy-D-arabino-heptonate 7-phosphate + phosphate | cytosol | 4.1.2.15 | unknown genes and HMPREF0790_RS00575 | -
DHQS: 3-dehydroquinate synthase | 2-Dehydro-3-deoxy-D-arabino-heptonate 7-phosphate → 3-Dehydroquinate + phosphate | cytosol | 4.2.3.4 | WP_002459084.1 or HMPREF0790_RS01785 | -
DHQTi: 3-dehydroquinate dehydratase, irreversible | 3-Dehydroquinate → 3-Dehydroshikimate + H2O | cytosol | 4.2.1.10 | HMPREF0790_RS04640 | -
SHK3Dr: shikimate dehydrogenase | 3-Dehydroshikimate + H+ + NADPH ⇌ NADP+ + Shikimate | cytosol | 1.1.1.25 | HMPREF0790_RS01185 or aroE [WP_002458963.1] | -
SHKK: shikimate kinase | ATP + Shikimate → ADP + H+ + Shikimate 5-phosphate | cytosol | 2.7.1.71 | 525377.3.314_1.peg | -
PSCVT: 3-phosphoshikimate 1-carboxyvinyltransferase | Phosphoenolpyruvate + Shikimate 5-phosphate ⇌ 5-O-(1-Carboxyvinyl)-3-phosphoshikimate + phosphate | cytosol | 2.5.1.19 | 525377.3.378.peg | -
CHORS: chorismate synthase | 5-O-(1-Carboxyvinyl)-3-phosphoshikimate → chorismate + phosphate | cytosol | 4.2.3.5 | 525377.3.376_9.peg | -
CHORM: chorismate mutase | chorismate → Prephenate | cytosol | 5.4.99.5 | 525377.3.82_10.peg | -
LARGNAT: L-arogenate:2-oxoglutarate aminotransferase | L-Arogenate + Oxaloacetate ⇌ L-aspartate + Prephenate | cytosol | 2.6.1.57 | 525377.3.1043_17.peg or 525377.3.1802_21.peg or 525377.3.2302_21.peg | -
PPNDH: prephenate dehydratase | H+ + Prephenate → CO2 + H2O + keto-phenylpyruvate | cytosol | 4.2.1.51 | 525377.3.2282_13.peg | -
PHEAT: D-Phenylalanine:2-oxoglutarate aminotransferase | 2-Oxoglutarate + D-Phenylalanine ⇌ D-Glutamate + keto-phenylpyruvate | cytosol | - | dat [WP_002458821.1] | -
PHETA1: Phenylalanine Transaminase | 2-Oxoglutarate + L-phenylalanine ⇌ L-glutamate + keto-phenylpyruvate | cytosol | 2.6.1.1, 2.6.1.42, 2.6.1.5, 2.6.1.57, 2.6.1.58, 2.6.1.9 | 525377.3.1043_17.peg or 525377.3.1802_21.peg or 525377.3.2302_21.peg | -
DHLPHEOR: 3,4-dihydroxy-L-phenylalanine:oxygen oxidoreductase (deaminating) | 2 L-dopa ⇌ 2 3-(4-hydroxyphenyl)pyruvate + 2 Ammonium | cytosol | - | WP_002459593.1 | -